. (ModelSEED/MicrobiomeNotebooks): Lysine biosynthesis
Organism: Desulfovibrio piger ATCC 29098
13 reactions and 9 genes.
The model file names no subsystems; reactions are grouped by the subsystem or pathway that their identifiers have in BiGG, VMH, KEGG or MetaCyc, so a group may be only a fragment of its pathway.

- LL-2,6-Diaminopimelate <=> meso-2,6-Diaminopimelate in the cytosol. LL-2,6-Diaminoheptanedioate 2-epimerase (EC 5.1.1.7), encoded by OLCEDN_03375 or OLCEDN_08970.
- ATP + meso-2,6-Diaminopimelate + UDP-N-acetylmuramoyl-L-alanyl-D-glutamate => ADP + Phosphate + H+ + UDP-N-acetylmuramoyl-L-alanyl-D-gamma-glutamyl-meso-2-6-diaminopimelate in the cytosol. UDP-N-acetylmuramoyl-L-alanyl-D-glutamate:(L)-meso-2,6-diaminoheptanedioate gamma-ligase (ADP-forming) (EC 6.3.2.13), encoded by OLCEDN_02790.
- ATP + Ala-Ala + UDP-N-acetylmuramoyl-L-alanyl-D-gamma-glutamyl-meso-2-6-diaminopimelate => ADP + Phosphate + H+ + UDP-N-acetylmuramoyl-L-alanyl-D-glutamyl-6-carboxy-L-lysyl-D-alanyl- D-alanine in the cytosol. UDP-N-acetylmuramoyl-L-alanyl-D-glutamyl-meso-2,6-diaminoheptanedioate:D-alanyl-D-alanine ligase(ADP-forming) (EC 6.3.2.10, 6.3.2.15), encoded by OLCEDN_02795.
- H2O + NADP + meso-2,6-Diaminopimelate <=> NADPH + NH3 + H+ + L-2-Amino-6-oxopimelate in the cytosol. meso-2,6-diaminoheptanedioate:NADP+ oxidoreductase (deaminating) (EC 1.4.1.16), encoded by OLCEDN_12830.
- L-2-Amino-6-oxopimelate => H2O + H+ + tetrahydrodipicolinate in the cytosol. rxn03012 (EC 3.5.99.-), no gene assigned.
- NADP + tetrahydrodipicolinate <=> NADPH + H+ + Dihydrodipicolinate in the cytosol. 2,3,4,5-Tetrahydrodipicolinate:NADP+ oxidoreductase (EC 1.3.1.26), encoded by OLCEDN_04755.
- H2O + NADP + tetrahydrodipicolinate <=> NADPH + H+ + (2S,4S)-4-Hydroxy-2,3,4,5-tetrahydrodipicolinate in the cytosol. 2,3,4,5-tetrahydrodipicolinate:NADP+ 4-oxidoreductase, encoded by OLCEDN_04755.
- H2O + NAD + tetrahydrodipicolinate <=> NADH + H+ + (2S,4S)-4-Hydroxy-2,3,4,5-tetrahydrodipicolinate in the cytosol. 2,3,4,5-tetrahydrodipicolinate:NAD+ 4-oxidoreductase (EC 1.17.1.8), encoded by OLCEDN_04755.
- H+ + meso-2,6-Diaminopimelate => CO2 + L-Lysine in the cytosol. meso-2,6-diaminoheptanedioate carboxy-lyase (L-lysine-forming) (EC 4.1.1.20), encoded by OLCEDN_04110.
- 2-Oxoglutarate + LL-2,6-Diaminopimelate => H2O + L-Glutamate + H+ + tetrahydrodipicolinate in the cytosol. LL-2,6-diaminoheptanedioate:2-oxoglutarate aminotransferase (EC 2.6.1.83), encoded by OLCEDN_03370.
- Pyruvate + L-Aspartate4-semialdehyde => H2O + H+ + (2S,4S)-4-Hydroxy-2,3,4,5-tetrahydrodipicolinate in the cytosol. L-aspartate-4-semialdehyde hydro-lyase [adding pyruvate and cyclizing; (2S,4S)-4-hydroxy-2,3,4,5-tetrahydrodipicolinate-forming] (EC 4.3.3.7), encoded by OLCEDN_06710.
- H2O + Acetyl-CoA + 2-Oxoglutarate => CoA + H+ + Homocitrate in the cytosol. acetyl-CoA:2-oxoglutarate C-acetyltransferase (thioester-hydrolysing, carboxymethyl forming) (EC 2.3.3.14, 4.1.3.21), no gene assigned.
- Homocitrate => H2O + cis-Homoaconitate in the cytosol. 2-Hydroxybutane-1,2,4-tricarboxylate hydro-lyase (EC 4.2.1.114), no gene assigned.